partial TCA cycle (obligate autotrophs) in an organism or community that the file does not name
Subsystem of GCA_000165735.1 (dienerlab/2026_strain_course), a genome-scale metabolic model of an organism or community that the file does not name. It holds 15 reactions and 2 genes.

1. (S)-malate hydro-lyase (fumarate-forming), EC 4.2.1.2
   L-Malate ⇌ H2O + Fumarate  (cytosol)
   Genes: GL538208_1_277

2. fumarate reductase, EC 1.3.5.1
   Fumarate + Menaquinol 8 → Succinate + Menaquinone 8  (cytosol)

3. fumarate reductase complex (i.e. FRD, involved in anaerobic respiration, repressed in aerobic respiration), EC 1.3.5.1
   Succinate + Ubiquinone-8 → Fumarate + Ubiquinol-8  (cytosol)

4. fumarate reductase, EC 1.3.5.1
   Fumarate + 2-Demethylmenaquinol 8 → Succinate + 2-Demethylmenaquinone 8  (cytosol)

5. Succinic dehydrogenase, EC 1.3.5.1
   Succinate + Ubiquinone-6 → Fumarate + Ubiquinol-6  (cytosol)

6. fumarate reductase, EC 1.3.5.1
   Fumarate + Menaquinol6 → Succinate + Menaquinone6  (cytosol)

7. succinate dehydrogenase (menaquinol 7:0 proton), EC 1.3.5.1
   Fumarate [cytosol] + mql7 [extracellular space] ⇌ Succinate [cytosol] + Menaquinone 7 [extracellular space]

8. succinate dehydrogenase (methylmenaquinol 7: 0proton), EC 1.3.5.1
   Fumarate [cytosol] + methymenaquinol 7 [extracellular space] → Succinate [cytosol] + methylmenaquinone 7 [extracellular space]

9. citrate hydroxymutase, EC 4.2.1.3
   Citrate ⇌ Isocitrate  (cytosol)
   Genes: GL538177_1_49

10. isocitrate hydro-lyase (cis-aconitate-forming), EC 4.2.1.3
   Isocitrate ⇌ H2O + cis-Aconitate  (cytosol)
   Genes: GL538177_1_49

11. citrate hydro-lyase (cis-aconitate-forming), EC 4.2.1.3
   Citrate ⇌ H2O + cis-Aconitate  (cytosol)
   Genes: GL538177_1_49

12. isocitrate hydro-lyase (cis-aconitate-forming), EC 4.2.1.3
   D-threo-Isocitric acid ⇌ H2O + cis-Aconitate  (cytosol)
   Genes: GL538177_1_49

13. isocitrate hydro-lyase (cis-aconitate-forming), EC 4.2.1.3
   D-erythro-Isocitric acid ⇌ H2O + cis-Aconitate  (cytosol)
   Genes: GL538177_1_49

14. citrate hydroxymutase, EC 4.2.1.3
   Citrate ⇌ D-threo-Isocitric acid  (cytosol)
   Genes: GL538177_1_49

15. citrate hydroxymutase, EC 4.2.1.3
   Citrate ⇌ D-erythro-Isocitric acid  (cytosol)
   Genes: GL538177_1_49

Genes: GL538208_1_277, GL538177_1_49